Lactobacillus acidophilus strain KLDS 1.0901 (Tjmoutinho/Lactobacillus): Arginine and proline metabolism
Organism: Lactobacillus acidophilus
6 reactions and 5 genes.
The model file names no subsystems; reactions are grouped by the subsystem or pathway that their identifiers have in BiGG, VMH, KEGG or MetaCyc, so a group may be only a fragment of its pathway.

1. L-glutamate 5-semialdehyde dehydratase (spontaneous)
   L-Glutamate5-semialdehyde → H2O + H+ + 1-Pyrroline-5-carboxylate  (cytosol)

2. gamma-glutamyl-gamma aminobutyric acid dehydrogenase, EC 1.2.1.-
   H2O + NADP + gamma-glutamyl-gamma-butyraldehyde → NADPH + 2 H+ + gamma-Glutamyl-GABA  (cytosol)
   Genes: 1579__SBML_DOT1SBML_DOT__peg_._1135

3. L-Arginine amidinohydrolase, EC 3.5.3.1
   H2O + L-Arginine → Ornithine + Urea  (cytosol)
   Genes: 1579__SBML_DOT1SBML_DOT__peg_._448 or 1579__SBML_DOT1SBML_DOT__peg_._978

4. L-ornithine carboxy-lyase (putrescine-forming), EC 4.1.1.17
   Ornithine + H+ → CO2 + Putrescine  (cytosol)
   Genes: 1579__SBML_DOT1SBML_DOT__peg_._1005 or 1579__SBML_DOT1SBML_DOT__peg_._1141

5. 4-aminobutanal:NAD+ 1-oxidoreductase, EC 1.2.1.-, 1.2.1.19, 1.2.1.3
   H2O + NAD + 4-Aminobutanal → NADH + 2 H+ + GABA  (cytosol)
   Genes: 1579__SBML_DOT1SBML_DOT__peg_._1135

6. rxn05126, EC 1.2.1.-
   H2O + NAD + gamma-glutamyl-gamma-butyraldehyde → NADH + 2 H+ + gamma-Glutamyl-GABA  (cytosol)
   Genes: 1579__SBML_DOT1SBML_DOT__peg_._1135

Genes: 1579__SBML_DOT1SBML_DOT__peg_._1005, 1579__SBML_DOT1SBML_DOT__peg_._1141, 1579__SBML_DOT1SBML_DOT__peg_._1135, 1579__SBML_DOT1SBML_DOT__peg_._448, 1579__SBML_DOT1SBML_DOT__peg_._978